Pathway: Novobiocin biosynthesis - Hymenobacter sp. APR13
KEGG pathway hym00401
Organism: Hymenobacter sp. APR13 (Prokaryotes > Bacteria > Bacteroidota > Hymenobacter)
Derived from the reference map by orthology, which does not show that the pathway is active here.
Class: Metabolism > Biosynthesis of other secondary metabolites

Reactions
  L-Tyrosine <=> 3-(4-Hydroxyphenyl)pyruvate. L-Tyrosine + 2-Oxoglutarate <=> 3-(4-Hydroxyphenyl)pyruvate + L-Glutamate (R00734, EC 2.6.1.1, 2.6.1.9). Catalysed by aspartate aminotransferase: N008_03005, N008_04960, N008_14965, N008_19200; histidinol-phosphate aminotransferase: N008_18095.
  Prephenate => 3-(4-Hydroxyphenyl)pyruvate. Prephenate + NAD+ <=> 3-(4-Hydroxyphenyl)pyruvate + CO2 + NADH + H+ (R01728, EC 1.3.1.12). Catalysed by prephenate dehydrogenase: N008_08460.
